One subsystem of KBase model GCF_900087055.1, a genome-scale metabolic model of Plesiomonas shigelloides: 3 reactions and 3 genes.
The model file names no subsystems; reactions are grouped by the subsystem or pathway that their identifiers have in BiGG, VMH, KEGG or MetaCyc, so a group may be only a fragment of its pathway.

- ATP + L-Alanine + UDP-MurNAc → ADP + Phosphate + H+ + UDP-N-acetylmuramoyl-L-alanine in the cytosol. UDP-N-acetylmuramate:L-alanine ligase (ADP-forming) (EC 6.3.2.8), encoded by NCTC7364_RS01905.
- ATP + D-Glutamate + UDP-N-acetylmuramoyl-L-alanine → ADP + Phosphate + H+ + UDP-N-acetylmuramoyl-L-alanyl-D-glutamate in the cytosol. UDP-N-acetylmuramoyl-L-alanine:D-glutamate ligase(ADP-forming) (EC 6.3.2.9), encoded by NCTC7364_RS01890.
- L-Glutamate ⇌ D-Glutamate in the cytosol. glutamate racemase (EC 5.1.1.3), encoded by NCTC7364_RS13890.

Subsystem: D-Glutamine and D-glutamate metabolism